Arginine and proline metabolism in an organism or community that the file does not name
Subsystem of Ochrobactrum_A_rhizosphaerae_MAG_03_testmultiplegenomes (TheMEMOLab/SalmonMicrobialGenomeAtlas_SMGA), a genome-scale metabolic model of an organism or community that the file does not name. It holds 27 reactions and 43 genes.
The model file names no subsystems; reactions are grouped by the subsystem or pathway that their identifiers have in BiGG, VMH, KEGG or MetaCyc, so a group may be only a fragment of its pathway.

- H2O + L-Arginine → Urea + Ornithine in the cytosol. L Arginine amidinohydrolase (EC 3.5.3.1), encoded by Ochrobactrum_A_rhizosphaerae_MAG_03__testmultiplegenomes.RAST.CDS.1533.
- H+ + Ornithine → CO2 + Putrescine in the cytosol. L ornithine carboxy lyase putrescine forming (EC 4.1.1.17), encoded by Ochrobactrum_A_rhizosphaerae_MAG_03__testmultiplegenomes.RAST.CDS.2684.
- H+ + Putrescine + NADPH + L-Aspartate 4-semialdehyde ⇌ H2O + NADP+ + Carboxyspermidine in the cytosol. carboxyspermidine NADP plus oxidoreductase (EC 1.5.1.-, 1.5.1.43), encoded by Ochrobactrum_A_rhizosphaerae_MAG_03__testmultiplegenomes.RAST.CDS.1341.
- H+ + Carboxyspermidine → CO2 + Spermidine in the cytosol. carboxyspermidine carboxy lyase spermidine forming (EC 4.1.1.-, 4.1.1.96), encoded by Ochrobactrum_A_rhizosphaerae_MAG_03__testmultiplegenomes.RAST.CDS.1340.
- Ornithine → Ammonium + L-Proline in the cytosol. L ornithine ammonia lyase cyclizing L proline forming (EC 4.3.1.12), encoded by Ochrobactrum_A_rhizosphaerae_MAG_03__testmultiplegenomes.RAST.CDS.234.
- NAD+ + L-Proline ⇌ 2 H+ + NADH + 1-Pyrroline-5-carboxylate in the cytosol. L Proline NAD plus 5 oxidoreductase (EC 1.5.1.2), encoded by Ochrobactrum_A_rhizosphaerae_MAG_03__testmultiplegenomes.RAST.CDS.3320.
- NADP+ + L-Proline ⇌ 2 H+ + NADPH + 1-Pyrroline-5-carboxylate in the cytosol. L Proline NADP plus 5 oxidoreductase (EC 1.5.1.2), encoded by Ochrobactrum_A_rhizosphaerae_MAG_03__testmultiplegenomes.RAST.CDS.3320.
- FAD + L-Proline ⇌ FADH2 + 1-Pyrroline-5-carboxylate in the cytosol. Proline dehydrogenase (EC 1.5.99.8), encoded by Ochrobactrum_A_rhizosphaerae_MAG_03__testmultiplegenomes.RAST.CDS.1656.
- Ornithine + Carbamoyl phosphate → H+ + Phosphate + L-Citrulline in the cytosol. Carbamoyl phosphate L ornithine carbamoyltransferase (EC 2.1.3.3), encoded by Ochrobactrum_A_rhizosphaerae_MAG_03__testmultiplegenomes.RAST.CDS.1299.
- L-Glutamate + N2-Acetyl-L-ornithine ⇌ N-Acetyl-L-glutamate + Ornithine in the cytosol. N2 Acetyl L ornithine L glutamate N acetyltransferase (EC 2.3.1.35), encoded by Ochrobactrum_A_rhizosphaerae_MAG_03__testmultiplegenomes.RAST.CDS.1024.
- ATP + N-Acetyl-L-glutamate ⇌ ADP + N-Acetyl-L-glutamyl 5-phosphate in the cytosol. ATP N acetyl L glutamate 5 phosphotransferase (EC 2.7.2.8), encoded by Ochrobactrum_A_rhizosphaerae_MAG_03__testmultiplegenomes.RAST.CDS.860.
- H+ + NADPH + N-Acetyl-L-glutamyl 5-phosphate → Phosphate + NADP+ + N-Acetyl-L-glutamate 5-semialdehyde in the cytosol. N acetyl L glutamate 5 semialdehyde NADP plus 5 oxidoreductase phosphrylating (EC 1.2.1.38), encoded by Ochrobactrum_A_rhizosphaerae_MAG_03__testmultiplegenomes.RAST.CDS.3318.
- 2-Oxoglutarate + N2-Acetyl-L-ornithine ⇌ L-Glutamate + N-Acetyl-L-glutamate 5-semialdehyde in the cytosol. N2 Acetyl L ornithine 2 oxoglutarate aminotransferase (EC 2.6.1.11), encoded by Ochrobactrum_A_rhizosphaerae_MAG_03__testmultiplegenomes.RAST.CDS.1298.
- ATP + L-Glutamate → ADP + L-Glutamate 5-phosphate in the cytosol. ATP L glutamate 5 phosphotransferase (EC 2.7.2.11), encoded by Ochrobactrum_A_rhizosphaerae_MAG_03__testmultiplegenomes.RAST.CDS.1490.
- H+ + NADPH + L-Glutamate 5-phosphate → Phosphate + NADP+ + L-Glutamate 5-semialdehyde in the cytosol. L glutamate 5 semialdehyde NADP plus 5 oxidoreductase phosphorylating (EC 1.2.1.41), encoded by Ochrobactrum_A_rhizosphaerae_MAG_03__testmultiplegenomes.RAST.CDS.1491.
- H2O + NAD+ + L-Glutamate 5-semialdehyde → 2 H+ + NADH + L-Glutamate in the cytosol. L Glutamate 5 semialdehyde NAD plus oxidoreductase (EC 1.2.1.88, 1.5.1.12), encoded by Ochrobactrum_A_rhizosphaerae_MAG_03__testmultiplegenomes.RAST.CDS.1656.
- L-Glutamate + Acetyl-CoA → H+ + CoA + N-Acetyl-L-glutamate in the cytosol. acetyl CoA L glutamate N acetyltransferase (EC 2.3.1.1), encoded by (Ochrobactrum_A_rhizosphaerae_MAG_03__testmultiplegenomes.RAST.CDS.129 or Ochrobactrum_A_rhizosphaerae_MAG_03__testmultiplegenomes.RAST.CDS.1024) or (Ochrobactrum_A_rhizosphaerae_MAG_03__testmultiplegenomes.RAST.CDS.1256 or Ochrobactrum_A_rhizosphaerae_MAG_03__testmultiplegenomes.RAST.CDS.2812 or Ochrobactrum_A_rhizosphaerae_MAG_03__testmultiplegenomes.RAST.CDS.1025 or Ochrobactrum_A_rhizosphaerae_MAG_03__testmultiplegenomes.RAST.CDS.2690 or Ochrobactrum_A_rhizosphaerae_MAG_03__testmultiplegenomes.RAST.CDS.165 or Ochrobactrum_A_rhizosphaerae_MAG_03__testmultiplegenomes.RAST.CDS.788 or Ochrobactrum_A_rhizosphaerae_MAG_03__testmultiplegenomes.RAST.CDS.1538 or Ochrobactrum_A_rhizosphaerae_MAG_03__testmultiplegenomes.RAST.CDS.2683 or Ochrobactrum_A_rhizosphaerae_MAG_03__testmultiplegenomes.RAST.CDS.1488 or Ochrobactrum_A_rhizosphaerae_MAG_03__testmultiplegenomes.RAST.CDS.1628 or Ochrobactrum_A_rhizosphaerae_MAG_03__testmultiplegenomes.RAST.CDS.1547 or Ochrobactrum_A_rhizosphaerae_MAG_03__testmultiplegenomes.RAST.CDS.538 or Ochrobactrum_A_rhizosphaerae_MAG_03__testmultiplegenomes.RAST.CDS.915 or Ochrobactrum_A_rhizosphaerae_MAG_03__testmultiplegenomes.RAST.CDS.1982 or Ochrobactrum_A_rhizosphaerae_MAG_03__testmultiplegenomes.RAST.CDS.289 or Ochrobactrum_A_rhizosphaerae_MAG_03__testmultiplegenomes.RAST.CDS.814 or Ochrobactrum_A_rhizosphaerae_MAG_03__testmultiplegenomes.RAST.CDS.1068).
- L-Glutamate 5-semialdehyde → H2O + H+ + 1-Pyrroline-5-carboxylate in the cytosol. R03314, encoded by unknown gene.
- H2O + Agmatine → Putrescine + Urea in the cytosol. Agmatine amidinohydrolase (EC 3.5.3.11), encoded by Ochrobactrum_A_rhizosphaerae_MAG_03__testmultiplegenomes.RAST.CDS.3319.
- H2O + Agmatine → Ammonium + ncptrc in the cytosol. Agmatine iminohydrolase (EC 3.5.3.12), encoded by Ochrobactrum_A_rhizosphaerae_MAG_03__testmultiplegenomes.RAST.CDS.1472.
- H2O + NADP+ + 4-Aminobutanal → 2 H+ + NADPH + 4-Aminobutanoate in the cytosol. 4 Aminobutyraldehyde NAD plus oxidoreductase (EC 1.2.1.3), encoded by Ochrobactrum_A_rhizosphaerae_MAG_03__testmultiplegenomes.RAST.CDS.2608 or Ochrobactrum_A_rhizosphaerae_MAG_03__testmultiplegenomes.RAST.CDS.382 or Ochrobactrum_A_rhizosphaerae_MAG_03__testmultiplegenomes.RAST.CDS.827.
- Ammonium + 2 5 Dioxopentanoate → H2O + H+ + 1p4h2cbxl in the cytosol. 1 Pyrroline 4 hydroxy 2 carboxylate aminohydrolase decyclizing (EC 3.5.4.22), encoded by Ochrobactrum_A_rhizosphaerae_MAG_03__testmultiplegenomes.RAST.CDS.1122.
- H2O + NAD+ + 4-Aminobutanal → 2 H+ + NADH + 4-Aminobutanoate in the cytosol. 4 aminobutanal NAD plus 1 oxidoreductase (EC 1.2.1.-, 1.2.1.19, 1.2.1.3), encoded by Ochrobactrum_A_rhizosphaerae_MAG_03__testmultiplegenomes.RAST.CDS.827 or Ochrobactrum_A_rhizosphaerae_MAG_03__testmultiplegenomes.RAST.CDS.382 or Ochrobactrum_A_rhizosphaerae_MAG_03__testmultiplegenomes.RAST.CDS.2608.
- H2O + H+ + Creatinine ⇌ Ammonium + methhydntn in the cytosol. Creatinine iminohydrolase (EC 3.5.4.1, 3.5.4.21), encoded by Ochrobactrum_A_rhizosphaerae_MAG_03__testmultiplegenomes.RAST.CDS.1679.
- ATP + 2 H2O + methhydntn → 2 H+ + ADP + Phosphate + ncbmlscn in the cytosol. N Methylimidazolidine 2 4 dione amidohydrolase ATP hydrolysing (EC 3.5.2.14), encoded by Ochrobactrum_A_rhizosphaerae_MAG_03__testmultiplegenomes.RAST.CDS.1228 or Ochrobactrum_A_rhizosphaerae_MAG_03__testmultiplegenomes.RAST.CDS.1229.
- H2O + 4 Guanidinobutanamide → Ammonium + 4gubut in the cytosol. 4 Guanidinobutanamide amidohydrolase (EC 3.5.1.4), encoded by Ochrobactrum_A_rhizosphaerae_MAG_03__testmultiplegenomes.RAST.CDS.1031.
- Trans 4 Hydroxy L proline ⇌ 4hpro_D in the cytosol. trans 4 Hydroxy L proline 2 epimerase (EC 5.1.1.8), encoded by Ochrobactrum_A_rhizosphaerae_MAG_03__testmultiplegenomes.RAST.CDS.1961.

Genes: Ochrobactrum_A_rhizosphaerae_MAG_03__testmultiplegenomes.RAST.CDS.1490, Ochrobactrum_A_rhizosphaerae_MAG_03__testmultiplegenomes.RAST.CDS.1656, Ochrobactrum_A_rhizosphaerae_MAG_03__testmultiplegenomes.RAST.CDS.129, Ochrobactrum_A_rhizosphaerae_MAG_03__testmultiplegenomes.RAST.CDS.1024, Ochrobactrum_A_rhizosphaerae_MAG_03__testmultiplegenomes.RAST.CDS.1256, Ochrobactrum_A_rhizosphaerae_MAG_03__testmultiplegenomes.RAST.CDS.2812, Ochrobactrum_A_rhizosphaerae_MAG_03__testmultiplegenomes.RAST.CDS.1025, Ochrobactrum_A_rhizosphaerae_MAG_03__testmultiplegenomes.RAST.CDS.2690, Ochrobactrum_A_rhizosphaerae_MAG_03__testmultiplegenomes.RAST.CDS.165, Ochrobactrum_A_rhizosphaerae_MAG_03__testmultiplegenomes.RAST.CDS.788, Ochrobactrum_A_rhizosphaerae_MAG_03__testmultiplegenomes.RAST.CDS.1538, Ochrobactrum_A_rhizosphaerae_MAG_03__testmultiplegenomes.RAST.CDS.2683, Ochrobactrum_A_rhizosphaerae_MAG_03__testmultiplegenomes.RAST.CDS.1488, Ochrobactrum_A_rhizosphaerae_MAG_03__testmultiplegenomes.RAST.CDS.1628, Ochrobactrum_A_rhizosphaerae_MAG_03__testmultiplegenomes.RAST.CDS.1547, Ochrobactrum_A_rhizosphaerae_MAG_03__testmultiplegenomes.RAST.CDS.538, Ochrobactrum_A_rhizosphaerae_MAG_03__testmultiplegenomes.RAST.CDS.915, Ochrobactrum_A_rhizosphaerae_MAG_03__testmultiplegenomes.RAST.CDS.1982, Ochrobactrum_A_rhizosphaerae_MAG_03__testmultiplegenomes.RAST.CDS.289, Ochrobactrum_A_rhizosphaerae_MAG_03__testmultiplegenomes.RAST.CDS.814, Ochrobactrum_A_rhizosphaerae_MAG_03__testmultiplegenomes.RAST.CDS.1068, Ochrobactrum_A_rhizosphaerae_MAG_03__testmultiplegenomes.RAST.CDS.1533, Ochrobactrum_A_rhizosphaerae_MAG_03__testmultiplegenomes.RAST.CDS.2684, Ochrobactrum_A_rhizosphaerae_MAG_03__testmultiplegenomes.RAST.CDS.234, Ochrobactrum_A_rhizosphaerae_MAG_03__testmultiplegenomes.RAST.CDS.3319, Ochrobactrum_A_rhizosphaerae_MAG_03__testmultiplegenomes.RAST.CDS.3320, Ochrobactrum_A_rhizosphaerae_MAG_03__testmultiplegenomes.RAST.CDS.1299, Ochrobactrum_A_rhizosphaerae_MAG_03__testmultiplegenomes.RAST.CDS.1472, Ochrobactrum_A_rhizosphaerae_MAG_03__testmultiplegenomes.RAST.CDS.2608, Ochrobactrum_A_rhizosphaerae_MAG_03__testmultiplegenomes.RAST.CDS.382, Ochrobactrum_A_rhizosphaerae_MAG_03__testmultiplegenomes.RAST.CDS.827, Ochrobactrum_A_rhizosphaerae_MAG_03__testmultiplegenomes.RAST.CDS.1122, Ochrobactrum_A_rhizosphaerae_MAG_03__testmultiplegenomes.RAST.CDS.1298, Ochrobactrum_A_rhizosphaerae_MAG_03__testmultiplegenomes.RAST.CDS.860, Ochrobactrum_A_rhizosphaerae_MAG_03__testmultiplegenomes.RAST.CDS.1679, Ochrobactrum_A_rhizosphaerae_MAG_03__testmultiplegenomes.RAST.CDS.1031, Ochrobactrum_A_rhizosphaerae_MAG_03__testmultiplegenomes.RAST.CDS.1228, Ochrobactrum_A_rhizosphaerae_MAG_03__testmultiplegenomes.RAST.CDS.1229, Ochrobactrum_A_rhizosphaerae_MAG_03__testmultiplegenomes.RAST.CDS.1961, Ochrobactrum_A_rhizosphaerae_MAG_03__testmultiplegenomes.RAST.CDS.1491, Ochrobactrum_A_rhizosphaerae_MAG_03__testmultiplegenomes.RAST.CDS.3318, Ochrobactrum_A_rhizosphaerae_MAG_03__testmultiplegenomes.RAST.CDS.1341, Ochrobactrum_A_rhizosphaerae_MAG_03__testmultiplegenomes.RAST.CDS.1340